De Novo Triacylglycerol Biosynthesis TG(18:1(11Z)/14:1(9Z)/22:6(4Z,7Z,10Z,13Z,16Z,19Z)) (PW137308)

Organism: Mus musculus
Category: Metabolic
Propagated by homology from PW022672

Description:
A triglyceride (TG, triacylglycerol, TAG, or triacylglyceride) is an ester derived from glycerol and three fatty acids. Triglycerides are the main constituents of body fat in humans and other animals, as well as vegetable fat. They are also present in the blood to enable the bidirectional transference of adipose fat and blood glucose from the liver, and are a major component of human skin oils. (Wikipedia) De novo biosynthesis of triglycerides is also known as the phosphatidic acid pathway, and it is mainly associated with the liver and adipose tissue. All membrane-localized enzymes are coloured dark green in the image. First, dihydroxyacetone phosphate (or glycerone phosphate) from glycolysis is used by the cytosolic enzyme glycerol-3-phosphate dehydrogenase [NAD(+)] to synthesize sn-glycerol 3-phosphate. Second, the mitochondrial outer membrane enzyme glycerol-3-phosphate acyltransferase esterifies an acyl-group to the sn-1 position of sn-glycerol 3-phosphate to form 1-acyl-sn-glycerol 3-phosphate (lysophosphatidic acid or LPA). The next three steps are localized to the endoplasmic reticulum membrane. The enzyme 1-acyl-sn-glycerol-3-phosphate acyltransferase converts LPA into phosphatidic acid (1,2-diacyl-sn-glycerol 3-phosphate) by esterifying an acyl-group to the sn-2 position of the glycerol backbone. Next, magnesium-dependent phosphatidate phosphatase catalyzes the conversion of phosphatidic acid into diacylglycerol. Last, the enzyme diacylglycerol O-acyltransferase synthesizes triacylglycerol from diacylglycerol and a fatty acyl-CoA.

Reactions among these elements:
1. Dihydroxyacetone phosphate + NADH => Glycerol 3-phosphate + NAD; catalysed by Glycerol-3-phosphate dehydrogenase [NAD(+)], cytoplasmic (Gpd1)
2. cis-Vaccenoyl-CoA + Glycerol 3-phosphate => Coenzyme A + LysoPA(18:1(11Z)/0:0); catalysed by Glycerol-3-phosphate acyltransferase (Gpam), glycerol-3-phosphate acyltransferase
3. LysoPA(18:1(11Z)/0:0) + Myristoleoyl-CoA => Coenzyme A + PA(18:1(11Z)/14:1(9Z)); catalysed by 1-Acyl-sn-glycerol-3-phosphate acyltransferase
4. PA(18:1(11Z)/14:1(9Z)) + Water => DG(18:1(11Z)/14:1(9Z)/0:0) + Phosphate; catalysed by Phosphatidate phosphatase
5. DG(18:1(11Z)/14:1(9Z)/0:0) + Docosahexaenoyl-CoA => TG(18:1(11Z)/14:1(9Z)/22:6(4Z,7Z,10Z,13Z,16Z,19Z)) + Coenzyme A; catalysed by Diacylglycerol O-acyltransferase

Proteins:
Glycerol-3-phosphate dehydrogenase [NAD(+)], cytoplasmic (Gpd1, P13707); Glycerol-3-phosphate dehydrogenase [NAD(+)], cytoplasmic (Gpd1, Q5DTS5); Glycerol-3-phosphate acyltransferase; 1-acyl-sn-glycerol-3-phosphate acyltransferase

Genes in the diagram:
Gpam, Agpat1, Lpin1, Dgat1

Metabolites:
cis-Vaccenoyl-CoA; Coenzyme A; DG(18:1(11Z)/14:1(9Z)/0:0); Dihydroxyacetone phosphate; Docosahexaenoyl-CoA; Glycerol 3-phosphate; Hydrogen Ion; LysoPA(18:1(11Z)/0:0); Myristoleoyl-CoA; NAD; NADH; PA(18:1(11Z)/14:1(9Z)); Phosphate; TG(18:1(11Z)/14:1(9Z)/22:6(4Z,7Z,10Z,13Z,16Z,19Z)); Water